Pathway: Amino sugar and nucleotide sugar metabolism - Francisella tularensis subsp. tularensis TIGB03
KEGG pathway ftg00520
Organism: Francisella tularensis subsp. tularensis TIGB03 (Prokaryotes > Bacteria > other Gammaproteobacteria > Francisella)
Genes are placed on KEGG's reference pathway by orthology. The organism may not use every step.
Class: Metabolism > Glycan biosynthesis and metabolism

UDP-MurNAc biosynthesis, Fru-6P => UDP-MurNAc (module M00995, complete in this genome):
1) D-Fructose 6-phosphate => D-Glucosamine 6-phosphate. L-Glutamine + D-Fructose 6-phosphate <=> L-Glutamate + D-Glucosamine 6-phosphate (R00768, EC 2.6.1.16). Catalysed by glutamine---fructose-6-phosphate transaminase (isomerizing): glmS (FTU_0443), FTU_0643.
2) D-Glucosamine 6-phosphate <=> alpha-D-Glucosamine 1-phosphate. alpha-D-Glucosamine 1-phosphate <=> D-Glucosamine 6-phosphate (R02060, EC 5.4.2.10). Catalysed by phosphoglucosamine mutase: glmM (FTU_0075).
3) alpha-D-Glucosamine 1-phosphate => N-Acetyl-alpha-D-glucosamine 1-phosphate. Acetyl-CoA + alpha-D-Glucosamine 1-phosphate <=> CoA + N-Acetyl-alpha-D-glucosamine 1-phosphate (R05332, EC 2.3.1.157). Catalysed by bifunctional UDP-N-acetylglucosamine pyrophosphorylase / glucosamine-1-phosphate N-acetyltransferase: glmU (FTU_0442).
4) N-Acetyl-alpha-D-glucosamine 1-phosphate => UDP-N-acetyl-alpha-D-glucosamine. UTP + N-Acetyl-alpha-D-glucosamine 1-phosphate <=> Diphosphate + UDP-N-acetyl-alpha-D-glucosamine (R00416, EC 2.7.7.23). Catalysed by bifunctional UDP-N-acetylglucosamine pyrophosphorylase / glucosamine-1-phosphate N-acetyltransferase: glmU.
5) UDP-N-acetyl-alpha-D-glucosamine => UDP-N-acetyl-3-(1-carboxyvinyl)-D-glucosamine. Phosphoenolpyruvate + UDP-N-acetyl-alpha-D-glucosamine <=> UDP-N-acetyl-3-(1-carboxyvinyl)-D-glucosamine + Orthophosphate (R00660, EC 2.5.1.7). Catalysed by UDP-N-acetylglucosamine 1-carboxyvinyltransferase: murA (FTU_1332).
6) UDP-N-acetyl-3-(1-carboxyvinyl)-D-glucosamine => UDP-N-acetylmuramate. UDP-N-acetylmuramate + NAD+ <=> UDP-N-acetyl-3-(1-carboxyvinyl)-D-glucosamine + NADH + H+ (R03191, EC 1.3.1.98). Catalysed by UDP-N-acetylmuramate dehydrogenase: murB (FTU_1331). Alternatively: UDP-N-acetylmuramate + NADP+ <=> UDP-N-acetyl-3-(1-carboxyvinyl)-D-glucosamine + NADPH + H+ (R03192, EC 1.3.1.98). Catalysed by UDP-N-acetylmuramate dehydrogenase: murB.

UDP-Glc biosynthesis, Glc => UDP-Glc (module M00549, complete in this genome):
1) alpha-D-Glucose => alpha-D-Glucose 6-phosphate. ATP + alpha-D-Glucose <=> ADP + alpha-D-Glucose 6-phosphate (R01786, EC 2.7.1.2). Catalysed by glucokinase: glk1 (FTU_1322); glucokinase: FTU_0970.
2) alpha-D-Glucose 6-phosphate <=> D-Glucose 1-phosphate. D-Glucose 1-phosphate <=> alpha-D-Glucose 6-phosphate (R00959, EC 5.4.2.2). Catalysed by phosphoglucomutase: pgm (FTU_0468).
3) D-Glucose 1-phosphate <=> UDP-glucose. UTP + D-Glucose 1-phosphate <=> Diphosphate + UDP-glucose (R00289, EC 2.7.7.9). Catalysed by UTP--glucose-1-phosphate uridylyltransferase: galU (FTU_0799).

UDP-Gal biosynthesis, Gal => UDP-Gal (module M00554, complete in this genome):
1) alpha-D-Galactose => alpha-D-Galactose 1-phosphate. ATP + alpha-D-Galactose <=> ADP + alpha-D-Galactose 1-phosphate (R01092, EC 2.7.1.6). Catalysed by galactokinase: galK (FTU_1493).
2) alpha-D-Galactose 1-phosphate <=> UDP-alpha-D-galactose. UDP-glucose + alpha-D-Galactose 1-phosphate <=> D-Glucose 1-phosphate + UDP-alpha-D-galactose (R00955, EC 2.7.7.12). Catalysed by UDPglucose--hexose-1-phosphate uridylyltransferase: galT (FTU_1492).

GDP-Man biosynthesis, Man => GDP-Man (module M01015, partly present):
1) D-Mannose => D-Mannose 6-phosphate. Reaction R01326. No gene is listed for this step.
2) D-Mannose 6-phosphate <=> D-Mannose 1-phosphate (R01818, EC 5.4.2.8). Catalysed by phosphomannomutase: manB (FTU_1466).
3) D-Mannose 1-phosphate <=> GDP-mannose. GTP + D-Mannose 1-phosphate <=> Diphosphate + GDP-mannose (R00885, EC 2.7.7.13). Catalysed by mannose-1-phosphate guanylyltransferase: manC (FTU_1467).

Further reactions:
UDP-glucose <=> UDP-alpha-D-galactose (R00291, EC 5.1.3.2). Catalysed by UDP-glucose 4-epimerase: galE (FTU_0831).
UDP-N-acetyl-alpha-D-glucosamine <=> UDP-N-acetyl-D-galactosamine (R00418, EC 5.1.3.7). Catalysed by UDP-N-acetylglucosamine/UDP-N-acetyl-alpha-D-glucosaminouronate 4-epimerase: wbtF (FTU_1477).
Chitin => N-Acetyl-D-glucosamine. Chitin + H2O <=> N-Acetyl-D-glucosamine + Chitin (R01206, EC 3.2.1.14). Catalysed by chitinase: FTU_0757, FTU_1769.
N-Acetyl-D-glucosamine 6-phosphate => D-Glucosamine 6-phosphate. N-Acetyl-D-glucosamine 6-phosphate + H2O <=> D-Glucosamine 6-phosphate + Acetate (R02059, EC 3.5.1.25). Catalysed by N-acetylglucosamine-6-phosphate deacetylase: nagA (FTU_1201).
Chitin => Chitobiose. Chitin + H2O <=> Chitobiose + Chitin (R02334, EC 3.2.1.14). Catalysed by chitinase: FTU_0757, FTU_1769.
Chitobiose => N-Acetyl-D-glucosamine. Chitobiose + H2O <=> 2 N-Acetyl-D-glucosamine (R00022, EC 3.2.1.52). Catalysed by beta-N-acetylhexosaminidase: FTU_0966.
N-Acetylmuramic acid 6-phosphate <=> N-Acetyl-D-glucosamine 6-phosphate. (R)-Lactate + N-Acetyl-D-glucosamine 6-phosphate <=> N-Acetylmuramic acid 6-phosphate + H2O (R08555, EC 4.2.1.126). Catalysed by N-acetylmuramic acid 6-phosphate etherase: murQ (FTU_1509).
alpha-D-Glucose 6-phosphate <=> beta-D-Fructose 6-phosphate (R02740, EC 5.3.1.9). Catalysed by glucose-6-phosphate isomerase: pgi (FTU_1341).
alpha-D-Glucose 6-phosphate <=> D-Fructose 6-phosphate (R13199, EC 5.3.1.9). Catalysed by glucose-6-phosphate isomerase: pgi.
D-Glucose 1-phosphate => dTDP-glucose. dTTP + D-Glucose 1-phosphate <=> Diphosphate + dTDP-glucose (R02328, EC 2.7.7.24). Catalysed by glucose-1-phosphate thymidylyltransferase: wbtL (FTU_1469).
D-Fructose => D-Fructose 6-phosphate. ATP + D-Fructose <=> ADP + D-Fructose 6-phosphate (R00760, EC 2.7.1.4). Catalysed by fructokinase: cscK (FTU_1357).

Modules complete in this genome:
UDP-Glc biosynthesis, Glc => UDP-Glc (M00549)
UDP-Gal biosynthesis, Gal => UDP-Gal (M00554)
UDP-GlcNAc biosynthesis, prokaryotes, Fru-6P => UDP-GlcNAc (M00909)
UDP-MurNAc biosynthesis, Fru-6P => UDP-MurNAc (M00995)
